One subsystem of 525284.18 (emmamglass/Gardnerella_Pangenome), a genome-scale metabolic model of Gardnerella vaginalis ATCC 14019: 3 reactions and 4 genes.
The model file names no subsystems; reactions are grouped by the subsystem or pathway that their identifiers have in BiGG, VMH, KEGG or MetaCyc, so a group may be only a fragment of its pathway.
Gene identifiers with a prefix, such as hae:halTADL_3051, appear to be sequence matches in KEGG and can belong to other species.

1. Formyltetrahydrofolate Hydrolase, EC 3.5.1.10
   10-Formyltetrahydrofolate + H2O <-> Formate + Tetrahydrofolate + H+  (cytosol)
   Genes: hae:halTADL_3051

2. 1,2-Ethanediol:Nad+ Oxidoreductase, EC 1.1.1.77
   1,2-Ethanediol + NAD <-> Glycolaldehyde + NADH + H+  (cytosol)
   Genes: gvh:HMPREF9231_0868

3. Phosphoglycolate Phosphatase, Glyoxysomal, EC 3.1.3.18
   2-Phosphoglycolate + H2O -> Glycolate + Phosphate  (cytosol)
   Genes: gvg:HMPREF0421_20820 or cgy:CGLY_10085

Genes: hae:halTADL_3051, gvh:HMPREF9231_0868, gvg:HMPREF0421_20820, cgy:CGLY_10085

Subsystem: Glyoxylate and dicarboxylate metabolism